Pathway: Metabolic pathways - Mycolicibacterium doricum (part 7 of 8)
KEGG pathway mdr01100
Organism: Mycolicibacterium doricum (Prokaryotes > Bacteria > Actinomycetota > Mycolicibacterium)
Derived from the reference map by orthology, which does not show that the pathway is active here.

Further reactions:
  Dimethylallyl diphosphate <=> tRNA containing 6-isopentenyladenosine. Dimethylallyl diphosphate + tRNA adenine <=> Diphosphate + tRNA containing 6-isopentenyladenosine (R01122, EC 2.5.1.75). Catalysed by tRNA dimethylallyltransferase: miaA (MDOR_15190).
  3-Methyl-2-oxobutanoic acid <=> L-Valine. L-Valine + Pyruvate <=> 3-Methyl-2-oxobutanoic acid + L-Alanine (R01215, EC 2.6.1.66). Catalysed by alanine-synthesizing transaminase: MDOR_01770.
  3-Methyl-2-oxobutanoic acid <=> [Dihydrolipoyllysine-residue (2-methylpropanoyl)transferase] S-(2-methylpropanoyl)dihydrolipoyllysine. 3-Methyl-2-oxobutanoic acid + Enzyme N6-(lipoyl)lysine <=> [Dihydrolipoyllysine-residue (2-methylpropanoyl)transferase] S-(2-methylpropanoyl)dihydrolipoyllysine + CO2 (R01701, EC 1.2.4.4). Catalysed by 2-oxoisovalerate dehydrogenase E1 component subunit alpha: MDOR_26690; 2-oxoisovalerate dehydrogenase E1 component subunit beta: MDOR_26680.
  2-Oxobutanoate <=> 2-(alpha-Hydroxypropyl)thiamine diphosphate. 2-Oxobutanoate + Thiamin diphosphate <=> 2-(alpha-Hydroxypropyl)thiamine diphosphate + CO2 (R10996, EC 1.2.4.4). Catalysed by 2-oxoisovalerate dehydrogenase E1 component subunit alpha: MDOR_26690; 2-oxoisovalerate dehydrogenase E1 component subunit beta: MDOR_26680.
  2-(alpha-Hydroxypropyl)thiamine diphosphate <=> Enzyme N6-(S-propyldihydrolipoyl)lysine. 2-(alpha-Hydroxypropyl)thiamine diphosphate + Enzyme N6-(lipoyl)lysine <=> Enzyme N6-(S-propyldihydrolipoyl)lysine + Thiamin diphosphate (R10997, EC 1.2.4.4). Catalysed by 2-oxoisovalerate dehydrogenase E1 component subunit alpha: MDOR_26690; 2-oxoisovalerate dehydrogenase E1 component subunit beta: MDOR_26680.
  (S)-3-Methyl-2-oxopentanoic acid <=> [Dihydrolipoyllysine-residue (2-methylpropanoyl)transferase] S-(2-methylbutanoyl)dihydrolipoyllysine. (S)-3-Methyl-2-oxopentanoic acid + Enzyme N6-(lipoyl)lysine <=> [Dihydrolipoyllysine-residue (2-methylpropanoyl)transferase] S-(2-methylbutanoyl)dihydrolipoyllysine + CO2 (R04225, EC 1.2.4.4). Catalysed by 2-oxoisovalerate dehydrogenase E1 component subunit alpha: MDOR_26690; 2-oxoisovalerate dehydrogenase E1 component subunit beta: MDOR_26680.
  (S)-2-Methylbutanoyl-CoA <=> [Dihydrolipoyllysine-residue (2-methylpropanoyl)transferase] S-(2-methylbutanoyl)dihydrolipoyllysine. (S)-2-Methylbutanoyl-CoA + Enzyme N6-(dihydrolipoyl)lysine <=> CoA + [Dihydrolipoyllysine-residue (2-methylpropanoyl)transferase] S-(2-methylbutanoyl)dihydrolipoyllysine (R03174, EC 2.3.1.168). Catalysed by 2-oxoisovalerate dehydrogenase E2 component (dihydrolipoyl transacylase): MDOR_26670.
  D-Fructose <=> D-Fructose 6-phosphate. ATP + D-Fructose <=> ADP + D-Fructose 6-phosphate (R00760, EC 2.7.1.4). Catalysed by fructokinase: MDOR_30750.
  D-Fructose 1-phosphate <=> Glycerone phosphate. D-Fructose 1-phosphate <=> Glycerone phosphate + D-Glyceraldehyde (R02568, EC 4.1.2.13). Catalysed by fructose-bisphosphate aldolase, class I: MDOR_20110; fructose-bisphosphate aldolase, class II: fbaA.
  alpha-D-Glucose <=> beta-D-Glucose (R01602, EC 5.1.3.3). Catalysed by aldose 1-epimerase: MDOR_01970.
  beta-D-Glucose <=> beta-D-Glucose 6-phosphate. Polyphosphate + beta-D-Glucose <=> Polyphosphate + beta-D-Glucose 6-phosphate (R02187, EC 2.7.1.63). Catalysed by polyphosphate glucokinase: MDOR_15440.
  CTP <=> CMP. CTP + H2O <=> CMP + Diphosphate (R00515, EC 3.6.1.9, 3.6.1.-). Catalysed by nucleoside triphosphate diphosphatase: mazG; nucleoside triphosphate pyrophosphatase: MDOR_08900.
  CMP <=> Cytidine. CMP + H2O <=> Cytidine + Orthophosphate (R00511, EC 3.1.3.5). Catalysed by 5'-nucleotidase: MDOR_13620.
  Cytidine <=> Uridine. Cytidine + H2O <=> Uridine + Ammonia (R01878, EC 3.5.4.5). Catalysed by cytidine deaminase: cdd (MDOR_08160).
  CDP <=> CMP. ATP + CMP <=> ADP + CDP (R00512, EC 2.7.4.25). Catalysed by CMP/dCMP kinase: cmk (MDOR_21410).
  dCTP <=> dUTP. dCTP + H2O <=> dUTP + Ammonia (R02325, EC 3.5.4.13). Catalysed by dCTP deaminase: dcd (MDOR_01690).
  dUDP <=> dUMP. ATP + dUMP <=> ADP + dUDP (R02098, EC 2.7.4.9). Catalysed by dTMP kinase: tmk.
  Cadaverine <=> 5-Aminopentanal. Cadaverine + H2O + Oxygen <=> 5-Aminopentanal + Ammonia + Hydrogen peroxide (R06740, EC 1.4.3.21). Catalysed by primary-amine oxidase: MDOR_13940.
  L-Serine <=> L-Cysteine. L-Serine + Hydrogen sulfide <=> L-Cysteine + H2O (R00891, EC 4.2.1.22). Catalysed by cystathionine beta-synthase: MDOR_29160.
  L-Serine <=> 5,10-Methylenetetrahydromethanopterin. L-Serine + 5,6,7,8-Tetrahydromethanopterin <=> 5,10-Methylenetetrahydromethanopterin + Glycine + H2O (R09099, EC 2.1.2.1). Catalysed by glycine hydroxymethyltransferase: glyA.
  Chitobiose <=> N-Acetyl-D-glucosamine. Chitobiose + H2O <=> 2 N-Acetyl-D-glucosamine (R00022, EC 3.2.1.52). Catalysed by beta-N-acetylhexosaminidase: MDOR_00830.
  Uroporphyrinogen I <=> Coproporphyrinogen I. Uroporphyrinogen I <=> Coproporphyrinogen I + 4 CO2 (R04972, EC 4.1.1.37). Catalysed by uroporphyrinogen decarboxylase: hemE.
  Protoporphyrin <=> Magnesium protoporphyrin. ATP + Protoporphyrin + Magnesium cation + H2O <=> ADP + Orthophosphate + Magnesium protoporphyrin + 2 H+ (R03877, EC 6.6.1.1). Catalysed by magnesium chelatase subunit D: MDOR_14350; magnesium chelatase subunit I: MDOR_30390.
  Heme <=> Heme O. Heme + H2O + trans,trans-Farnesyl diphosphate <=> Heme O + Diphosphate (R07411, EC 2.5.1.141). Catalysed by heme o synthase: ctaB (MDOR_16940).
  Hydroxyproline <=> L-1-Pyrroline-3-hydroxy-5-carboxylate. Hydroxyproline + NAD+ <=> L-1-Pyrroline-3-hydroxy-5-carboxylate + NADH + H+ (R03291, EC 1.5.1.2). Catalysed by pyrroline-5-carboxylate reductase: proC.
  Hydroxyproline <=> L-1-Pyrroline-3-hydroxy-5-carboxylate. Hydroxyproline + NADP+ <=> L-1-Pyrroline-3-hydroxy-5-carboxylate + NADPH + H+ (R03293, EC 1.5.1.2). Catalysed by pyrroline-5-carboxylate reductase: proC.
  alpha-D-Ribose 1-phosphate <=> D-Ribose 5-phosphate (R01057, EC 5.4.2.2). Catalysed by phosphoglucomutase: pgm.
  UMP <=> UTP. UTP + H2O <=> UMP + Diphosphate (R00662, EC 3.6.1.9, 3.6.1.-). Catalysed by nucleoside triphosphate diphosphatase: mazG; nucleoside triphosphate pyrophosphatase: MDOR_08900.
  UMP <=> Uridine. UMP + H2O <=> Uridine + Orthophosphate (R00963, EC 3.1.3.5). Catalysed by 5'-nucleotidase: MDOR_13620.
  UMP <=> Uracil. UMP + Diphosphate <=> Uracil + 5-Phospho-alpha-D-ribose 1-diphosphate (R00966, EC 2.4.2.9). Catalysed by uracil phosphoribosyltransferase: upp_1 (MDOR_08230), upp_2 (MDOR_36740); pyrimidine operon attenuation protein / uracil phosphoribosyltransferase: pyrR (MDOR_16480).
  Thiamin diphosphate <=> Thiamin monophosphate. Thiamin diphosphate + H2O <=> Thiamin monophosphate + Orthophosphate (R00615, EC 3.6.1.-). Catalysed by ribosome biogenesis GTPase / thiamine phosphate phosphatase: MDOR_09390.
  Thiamin diphosphate <=> Thiamin triphosphate. Thiamin diphosphate + ADP <=> Thiamin triphosphate + AMP (R11319, EC 2.7.4.3). Catalysed by adenylate kinase: adk.
  Inositol 1-phosphate <=> myo-Inositol. Inositol 1-phosphate + H2O <=> myo-Inositol + Orthophosphate (R01185, EC 3.1.3.25). Catalysed by myo-inositol-1(or 4)-monophosphatase: MDOR_15450, impA.
  1-Phosphatidyl-D-myo-inositol <=> Phosphatidyl-myo-inositol monomannoside. GDP-D-mannose + 1-Phosphatidyl-D-myo-inositol <=> GDP + Phosphatidyl-myo-inositol monomannoside (R12038, EC 2.4.1.345). Catalysed by phosphatidyl-myo-inositol alpha-mannosyltransferase: pimA (MDOR_15860).
  Triacylated phosphatidyl-myo-inositol monomannoside <=> Triacylated phosphatidyl-myo-inositol dimannoside. GDP-D-mannose + Triacylated phosphatidyl-myo-inositol monomannoside <=> GDP + Triacylated phosphatidyl-myo-inositol dimannoside (R12041, EC 2.4.1.346). Catalysed by phosphatidyl-myo-inositol dimannoside synthase: pimB (MDOR_23980).
  Triacylated phosphatidyl-myo-inositol dimannoside <=> Triacylated phosphatidyl-myo-inositol trimannoside. GDP-D-mannose + Triacylated phosphatidyl-myo-inositol dimannoside <=> GDP + Triacylated phosphatidyl-myo-inositol trimannoside (R11994, EC 2.4.1.-). Catalysed by alpha-1,6-mannosyltransferase: MDOR_20340.
  Phosphatidyl-myo-inositol monomannoside <=> Phosphatidyl-myo-inositol dimannoside. GDP-D-mannose + Phosphatidyl-myo-inositol monomannoside <=> GDP + Phosphatidyl-myo-inositol dimannoside (R12040, EC 2.4.1.346). Catalysed by phosphatidyl-myo-inositol dimannoside synthase: pimB.
  2-Polyprenyl-6-methoxy-1,4-benzoquinone <=> 2-Polyprenyl-3-methyl-6-methoxy-1,4-benzoquinone. 2-Polyprenyl-6-methoxy-1,4-benzoquinone + S-Adenosyl-L-methionine <=> 2-Polyprenyl-3-methyl-6-methoxy-1,4-benzoquinone + S-Adenosyl-L-homocysteine (R08774). Catalysed by demethylmenaquinone methyltransferase / 2-methoxy-6-polyprenyl-1,4-benzoquinol methylase: menG.
  Links Ubiquinol and Ubiquinone. 2 Ubiquinol + Oxygen + 4 H+ <=> 2 Ubiquinone + 2 H2O + 4 H+ (R11325, EC 7.1.1.7). Catalysed by cytochrome bd ubiquinol oxidase subunit I: MDOR_11780; cytochrome bd ubiquinol oxidase subunit II: MDOR_11770.
  meso-2,6-Diaminoheptanedioate <=> UDP-N-acetylmuramoyl-L-alanyl-gamma-D-glutamyl-meso-2,6-diaminopimelate. ATP + UDP-N-acetylmuramoyl-L-alanyl-D-glutamate + meso-2,6-Diaminoheptanedioate <=> ADP + Orthophosphate + UDP-N-acetylmuramoyl-L-alanyl-gamma-D-glutamyl-meso-2,6-diaminopimelate (R02788, EC 6.3.2.13). Catalysed by UDP-N-acetylmuramoyl-L-alanyl-D-glutamate--2,6-diaminopimelate ligase: murE (MDOR_23760).
  UDP-N-acetylmuramoyl-L-alanyl-gamma-D-glutamyl-meso-2,6-diaminopimelate <=> UDP-N-acetylmuramoyl-L-alanyl-D-glutamyl-6-carboxy-L-lysyl-D-alanyl-D-alanine. ATP + UDP-N-acetylmuramoyl-L-alanyl-gamma-D-glutamyl-meso-2,6-diaminopimelate + D-Alanyl-D-alanine <=> ADP + Orthophosphate + UDP-N-acetylmuramoyl-L-alanyl-D-glutamyl-6-carboxy-L-lysyl-D-alanyl-D-alanine (R04617, EC 6.3.2.10). Catalysed by UDP-N-acetylmuramoyl-tripeptide--D-alanyl-D-alanine ligase: murF (MDOR_23750).
  UDP-N-acetylmuramoyl-L-alanyl-D-glutamyl-6-carboxy-L-lysyl-D-alanyl-D-alanine <=> Undecaprenyl-diphospho-N-acetylmuramoyl-L-alanyl-D-glutamyl-meso-2,6-diaminopimeloyl-D-alanyl-D-alanine. UDP-N-acetylmuramoyl-L-alanyl-D-glutamyl-6-carboxy-L-lysyl-D-alanyl-D-alanine + di-trans,poly-cis-Undecaprenyl phosphate <=> UMP + Undecaprenyl-diphospho-N-acetylmuramoyl-L-alanyl-D-glutamyl-meso-2,6-diaminopimeloyl-D-alanyl-D-alanine (R05630, EC 2.7.8.13). Catalysed by phospho-N-acetylmuramoyl-pentapeptide-transferase: mraY (MDOR_23740).
  Undecaprenyl-diphospho-N-acetylmuramoyl-L-alanyl-D-glutamyl-meso-2,6-diaminopimeloyl-D-alanyl-D-alanine <=> Undecaprenyl-diphospho-N-acetylmuramoyl-(N-acetylglucosamine)-L-alanyl-D-glutamyl-meso-2,6-diaminopimeloyl-D-alanyl-D-alanine. Undecaprenyl-diphospho-N-acetylmuramoyl-L-alanyl-D-glutamyl-meso-2,6-diaminopimeloyl-D-alanyl-D-alanine + UDP-N-acetyl-alpha-D-glucosamine <=> Undecaprenyl-diphospho-N-acetylmuramoyl-(N-acetylglucosamine)-L-alanyl-D-glutamyl-meso-2,6-diaminopimeloyl-D-alanyl-D-alanine + UDP (R05032, EC 2.4.1.227). Catalysed by UDP-N-acetylglucosamine--N-acetylmuramyl-(pentapeptide) pyrophosphoryl-undecaprenol N-acetylglucosamine transferase: murG (MDOR_23710).
  UDP-glucose <=> D-Glucose 1-phosphate. UDP-glucose + H2O <=> UMP + D-Glucose 1-phosphate (R00287, EC 3.6.1.9). Catalysed by nucleoside triphosphate diphosphatase: mazG.
  Sucrose <=> D-Glucose + D-Fructose. Sucrose + H2O <=> D-Fructose + D-Glucose (R00801, EC 3.2.1.20). Catalysed by alpha-glucosidase: MDOR_26490.
  alpha,alpha-Trehalose <=> D-Glucose. alpha,alpha-Trehalose + H2O <=> 2 D-Glucose (R00010, EC 3.2.1.28). Catalysed by alpha,alpha-trehalase: MDOR_25060; alpha,alpha-trehalase: MDOR_25740.
  alpha,alpha-Trehalose <=> D-Glucose. alpha,alpha-Trehalose + Orthophosphate <=> D-Glucose + beta-D-Glucose 1-phosphate (R02727, EC 2.4.1.64). Catalysed by alpha,alpha-trehalose phosphorylase: MDOR_09750.
  UDP-glucose <=> alpha,alpha'-Trehalose 6-phosphate. UDP-glucose + alpha-D-Glucose 6-phosphate <=> UDP + alpha,alpha'-Trehalose 6-phosphate (R02737, EC 2.4.1.15). Catalysed by trehalose 6-phosphate synthase: otsA (MDOR_32270).
  alpha,alpha'-Trehalose 6-phosphate <=> alpha,alpha-Trehalose. alpha,alpha'-Trehalose 6-phosphate + H2O <=> alpha,alpha-Trehalose + Orthophosphate (R02778, EC 3.1.3.12). Catalysed by trehalose 6-phosphate phosphatase: MDOR_32400.
  Cellulose <=> Cellodextrin. Cellulose + H2O <=> Cellulose + Cellodextrin (R11307, EC 3.2.1.4). Catalysed by endoglucanase: MDOR_37170.
  Cellodextrin <=> Cellobiose (R11308, EC 3.2.1.4). Catalysed by endoglucanase: MDOR_37170.
  D-Glucuronolactone <=> D-Glucarate. D-Glucuronolactone + NAD+ + 2 H2O <=> D-Glucarate + NADH + H+ (R02957, EC 1.2.1.3). Catalysed by aldehyde dehydrogenase (NAD+): MDOR_31120, MDOR_39180.
  O-Succinyl-L-homoserine <=> 2-Oxobutanoate. O-Succinyl-L-homoserine + H2O <=> 2-Oxobutanoate + Succinate + Ammonia (R00999, EC 2.5.1.48). Catalysed by cystathionine gamma-synthase: MDOR_29130.
  O-Succinyl-L-homoserine <=> L-Homocysteine. O-Succinyl-L-homoserine + Hydrogen sulfide <=> L-Homocysteine + Succinate (R01288, EC 2.5.1.48, 2.5.1.-). Catalysed by cystathionine gamma-synthase: MDOR_29130; O-succinylhomoserine sulfhydrylase: metZ (MDOR_02290).
  Indole-3-acetaldehyde <=> Indole-3-acetate. Indole-3-acetaldehyde + NAD+ + H2O <=> Indole-3-acetate + NADH + H+ (R02678, EC 1.2.1.3). Catalysed by aldehyde dehydrogenase (NAD+): MDOR_31120, MDOR_39180.
  (Indol-3-yl)acetamide <=> Indole-3-acetate. (Indol-3-yl)acetamide + H2O <=> Indole-3-acetate + Ammonia (R03096, EC 3.5.1.4). Catalysed by amidase: MDOR_25560.
  (Indol-3-yl)acetamide <=> 3-Indoleacetonitrile. (Indol-3-yl)acetamide <=> 3-Indoleacetonitrile + H2O (R04020, EC 4.2.1.84). Catalysed by nitrile hydratase subunit alpha: nthA (MDOR_04500); nitrile hydratase subunit beta: MDOR_04510.
  3-Hydroxyanthranilate <=> Cinnavalininate. 2 3-Hydroxyanthranilate + 4 Oxygen <=> Cinnavalininate + 2 Superoxide + 2 Hydrogen peroxide + 2 H+ (R02670, EC 1.11.1.21). Catalysed by catalase-peroxidase: katG2.
  Nicotinate D-ribonucleotide <=> Nicotinate. Nicotinate D-ribonucleotide + Diphosphate + ADP + Orthophosphate <=> Nicotinate + 5-Phospho-alpha-D-ribose 1-diphosphate + ATP + H2O + H+ (R01724, EC 6.3.4.21). Catalysed by nicotinate phosphoribosyltransferase: pncB (MDOR_27130).
  Nicotinate <=> Nicotinamide. Nicotinamide + H2O <=> Nicotinate + Ammonia (R01268, EC 3.5.1.19). Catalysed by nicotinamidase/pyrazinamidase: MDOR_36270.
  Nicotinate D-ribonucleotide <=> Deamino-NAD+. Deamino-NAD+ + H2O <=> AMP + Nicotinate D-ribonucleotide (R03004, EC 3.6.1.22, 3.6.1.9). Catalysed by NAD+ diphosphatase: nudC (MDOR_09710); nucleoside triphosphate diphosphatase: mazG.
  Nicotinate D-ribonucleotide <=> Nicotinate D-ribonucleoside. Nicotinate D-ribonucleotide + H2O <=> Nicotinate D-ribonucleoside + Orthophosphate (R03346, EC 3.1.3.5). Catalysed by 5'-nucleotidase: MDOR_13620.
  Nicotinate D-ribonucleoside <=> Nicotinate. Nicotinate D-ribonucleoside + Orthophosphate <=> Nicotinate + alpha-D-Ribose 1-phosphate + H+ (R02295, EC 2.4.2.1). Catalysed by purine-nucleoside phosphorylase: punA.
  NAD+ <=> NADP+. ATP + NAD+ <=> ADP + NADP+ (R00104, EC 2.7.1.23). Catalysed by NAD+ kinase: ppnK (MDOR_21530).
  NAD+ <=> Nicotinamide. NAD+ + Histone N6-acetyl-L-lysine + H2O <=> Nicotinamide + Histone-L-lysine + O-Acetyl-ADP-ribose + H+ (R10633, EC 2.3.1.286). Catalysed by NAD-dependent protein deacetylase/lipoamidase: sir2 (MDOR_28640).
  NAD+ <=> Nicotinamide. NAD+ + Protein N6-acetyl-L-lysine + H2O <=> Nicotinamide + Protein lysine + O-Acetyl-ADP-ribose + H+ (R10634, EC 2.3.1.286). Catalysed by NAD-dependent protein deacetylase/lipoamidase: sir2.
  NAD+ <=> NADP+. NADPH + NAD+ + H+ <=> NADP+ + NADH + H+ (R13176, EC 7.1.1.1). Catalysed by proton-translocating NAD(P)+ transhydrogenase subunit alpha: pntA (MDOR_39250); proton-translocating NAD(P)+ transhydrogenase subunit beta: pntB (MDOR_39240).
  dGDP <=> dGTP. dGTP + Pyruvate <=> dGDP + Phosphoenolpyruvate (R01858, EC 2.7.1.40). Catalysed by pyruvate kinase: MDOR_01350, pyk.
  dGDP <=> dGMP. ATP + dGMP <=> ADP + dGDP (R02090, EC 2.7.4.8). Catalysed by guanylate kinase: gmk.
  dCDP <=> dCMP. ATP + dCMP <=> ADP + dCDP (R01665, EC 2.7.4.25). Catalysed by CMP/dCMP kinase: cmk.
  Links Enzyme N6-(lipoyl)lysine + 4-Methyl-2-oxopentanoate and [Dihydrolipoyllysine-residue (2-methylpropanoyl)transferase] S-(3-methylbutanoyl)dihydrolipoyllysine. 4-Methyl-2-oxopentanoate + Enzyme N6-(lipoyl)lysine <=> [Dihydrolipoyllysine-residue (2-methylpropanoyl)transferase] S-(3-methylbutanoyl)dihydrolipoyllysine + CO2 (R01702, EC 1.2.4.4). Catalysed by 2-oxoisovalerate dehydrogenase E1 component subunit alpha: MDOR_26690; 2-oxoisovalerate dehydrogenase E1 component subunit beta: MDOR_26680.
  GDP-mannose <=> GDP-L-gulose (R07672, EC 5.1.3.18). Catalysed by GDP-D-mannose 3', 5'-epimerase: MDOR_35300.
  GDP-L-gulose <=> GDP-L-galactose (R07673, EC 5.1.3.-). Catalysed by GDP-D-mannose 3', 5'-epimerase: MDOR_35300.
  L-Alanine <=> Pyruvate. L-Alanine + NAD+ + H2O <=> Pyruvate + Ammonia + NADH + H+ (R00396, EC 1.4.1.1). Catalysed by alanine dehydrogenase: ald (MDOR_14610).
  L-Alanine <=> D-Alanine (R00401, EC 5.1.1.1). Catalysed by alanine racemase: alr (MDOR_07370).
  Formate <=> CO2. Formate + NAD+ <=> H+ + CO2 + NADH (R00519, EC 1.17.1.9). Catalysed by formate dehydrogenase major subunit: MDOR_36910; formate dehydrogenase iron-sulfur subunit: MDOR_36920.
  L-Citrulline <=> L-Arginine. L-Arginine + H2O <=> L-Citrulline + Ammonia (R00552, EC 3.5.3.6). Catalysed by arginine deiminase: arcA (MDOR_30060).
  4-Guanidinobutanamide <=> 4-Guanidinobutanoate. 4-Guanidinobutanamide + H2O <=> 4-Guanidinobutanoate + Ammonia (R03180, EC 3.5.1.4). Catalysed by amidase: MDOR_25560.
  Indole <=> L-Tryptophan. L-Serine + Indole <=> L-Tryptophan + H2O (R00674, EC 4.2.1.20). Catalysed by tryptophan synthase alpha chain: trpA; tryptophan synthase beta chain: trpB.
  Pyridoxal phosphate <=> Pyridoxamine phosphate. Pyridoxamine phosphate + H2O + Oxygen <=> Pyridoxal phosphate + Ammonia + Hydrogen peroxide (R00277, EC 1.4.3.5). Catalysed by pyridoxamine 5'-phosphate oxidase: pdxH.
  D-Gluconic acid <=> 6-Phospho-D-gluconate. ATP + D-Gluconic acid <=> ADP + 6-Phospho-D-gluconate (R01737, EC 2.7.1.12). Catalysed by gluconokinase: aroK (MDOR_37260).
  O-Phospho-L-serine <=> L-Cysteine. O-Phospho-L-serine + Hydrogen sulfide <=> L-Cysteine + Orthophosphate (R07274, EC 2.5.1.47). Catalysed by cysteine synthase: MDOR_33610.
  Thiamine <=> 5-(2-Hydroxyethyl)-4-methylthiazole + 4-Amino-5-hydroxymethyl-2-methylpyrimidine. Thiamine + H2O <=> 4-Amino-5-hydroxymethyl-2-methylpyrimidine + 5-(2-Hydroxyethyl)-4-methylthiazole + H+ (R02133, EC 3.5.99.2). Catalysed by thiaminase (transcriptional activator TenA): MDOR_01240.
  4-Amino-5-aminomethyl-2-methylpyrimidine <=> 4-Amino-5-hydroxymethyl-2-methylpyrimidine. 4-Amino-5-aminomethyl-2-methylpyrimidine + H2O <=> 4-Amino-5-hydroxymethyl-2-methylpyrimidine + Ammonia (R09993, EC 3.5.99.2). Catalysed by thiaminase (transcriptional activator TenA): MDOR_01240.
  Thymine <=> Thymidine. Thymidine + Orthophosphate <=> Thymine + 2-Deoxy-D-ribose 1-phosphate (R01570, EC 2.4.2.4). Catalysed by thymidine phosphorylase: deoA (MDOR_08170).
  dTTP <=> dTMP. dTTP + H2O <=> dTMP + Diphosphate (R11323, EC 3.6.1.9, 3.6.1.-). Catalysed by nucleoside triphosphate diphosphatase: mazG; nucleoside triphosphate pyrophosphatase: MDOR_08900.
  Thymidine <=> dTMP. dTMP + H2O <=> Thymidine + Orthophosphate (R01569, EC 3.1.3.5). Catalysed by 5'-nucleotidase: MDOR_13620.
  7,8-Diaminononanoate <=> 8-Amino-7-(carboxyamino)nonanoate. 7,8-Diaminononanoate + CO2 <=> 8-Amino-7-(carboxyamino)nonanoate (R12933, EC 6.3.3.3). Catalysed by dethiobiotin synthetase: bioD.
  3-Hydroxypimeloyl-CoA <=> 3-Oxopimeloyl-CoA. 3-Hydroxypimeloyl-CoA + NAD+ <=> 3-Oxopimeloyl-CoA + NADH + H+ (R05305, EC 1.1.1.35). Catalysed by 3-hydroxyacyl-CoA dehydrogenase / enoyl-CoA hydratase / 3-hydroxybutyryl-CoA epimerase: MDOR_31700.
  3-Oxopimeloyl-CoA <=> Glutaryl-CoA. 3-Oxopimeloyl-CoA + CoA <=> Glutaryl-CoA + Acetyl-CoA (R05586, EC 2.3.1.16). Catalysed by acetyl-CoA acyltransferase: MDOR_26960, MDOR_28760, ltp1.
  Biotin <=> Biotinyl-5'-AMP. ATP + Biotin <=> Diphosphate + Biotinyl-5'-AMP (R01074, EC 6.3.4.15). Catalysed by BirA family transcriptional regulator, biotin operon repressor / biotin---[acetyl-CoA-carboxylase] ligase: MDOR_08990.
  Biotinyl-5'-AMP <=> Holo-[carboxylase]. Biotinyl-5'-AMP + Apo-[carboxylase] <=> AMP + Holo-[carboxylase] (R05145, EC 6.3.4.15). Catalysed by BirA family transcriptional regulator, biotin operon repressor / biotin---[acetyl-CoA-carboxylase] ligase: MDOR_08990.
  (S)-Allantoin <=> (R)(-)-Allantoin (R03925, EC 5.1.99.3). Catalysed by allantoin racemase: MDOR_06330.
  Urea <=> Urea-1-carboxylate. ATP + Urea + HCO3- <=> ADP + Orthophosphate + Urea-1-carboxylate (R00774, EC 6.3.4.6). Catalysed by urea/guanidine carboxylase: MDOR_12380.
  Urea-1-carboxylate <=> CO2. Urea-1-carboxylate + H2O <=> 2 CO2 + 2 Ammonia (R00005, EC 3.5.1.54). Catalysed by allophanate hydrolase: atzF (MDOR_12390), MDOR_20430.
  Urea <=> HCO3-. Urea + 2 H2O <=> HCO3- + 2 Ammonia (R13420, EC 3.5.1.5). Catalysed by urease subunit alpha: ureC_1 (MDOR_18110), ureC_2 (MDOR_20650); urease subunit beta: ureB (MDOR_20660); urease subunit gamma: ureA (MDOR_20670); urease subunit gamma/beta: MDOR_18100.
  HCO3- <=> CO2. HCO3- + H+ <=> CO2 + H2O (R10092, EC 4.2.1.1). Catalysed by carbonic anhydrase: cynT (MDOR_32690).
  ADP-glucose <=> alpha-Maltose 1-phosphate. ADP-glucose + D-Glucose 1-phosphate <=> ADP + alpha-Maltose 1-phosphate (R11530, EC 2.4.1.342). Catalysed by alpha-maltose-1-phosphate synthase: MDOR_28170.
  alpha-Maltose 1-phosphate <=> Amylose. alpha-Maltose 1-phosphate + Amylose(n) <=> Orthophosphate + Amylose(n+2) (R09994, EC 2.4.99.16). Catalysed by starch synthase (maltosyl-transferring): glgE (MDOR_27170).
  Starch <=> Dextrin. Starch <=> Dextrin + Maltose (R02112, EC 3.2.1.1, 3.2.1.133). Catalysed by cyclomaltodextrinase / maltogenic alpha-amylase / neopullulanase: MDOR_20470; maltose alpha-D-glucosyltransferase / alpha-amylase: treS (MDOR_36330).
  Cyclomaltodextrin <=> Maltodextrin. Cyclomaltodextrin + H2O <=> Maltodextrin (R03122, EC 3.2.1.54). Catalysed by cyclomaltodextrinase / maltogenic alpha-amylase / neopullulanase: MDOR_20470.
  Maltodextrin <=> Maltose. Maltodextrin + H2O <=> Maltose (R11262, EC 3.2.1.1, 3.2.1.133). Catalysed by cyclomaltodextrinase / maltogenic alpha-amylase / neopullulanase: MDOR_20470; maltose alpha-D-glucosyltransferase / alpha-amylase: treS.
  Maltose <=> D-Glucose. Maltose + H2O <=> 2 D-Glucose (R00028, EC 3.2.1.20). Catalysed by alpha-glucosidase: MDOR_26490.
  Maltose <=> D-Glucose. Maltose + Orthophosphate <=> D-Glucose + beta-D-Glucose 1-phosphate (R01555, EC 2.4.1.8). Catalysed by maltose phosphorylase: MDOR_02980.
  Maltose <=> alpha,alpha-Trehalose (R01557, EC 5.4.99.16). Catalysed by maltose alpha-D-glucosyltransferase / alpha-amylase: treS.
  Maltose <=> D-Glucose. Amylose + n D-Glucose <=> n Maltose (R05196, EC 2.4.1.25). Catalysed by 4-alpha-glucanotransferase: malQ.
  Maltose <=> alpha-Maltose 1-phosphate. ATP + Maltose <=> ADP + alpha-Maltose 1-phosphate (R09945, EC 2.7.1.175). Catalysed by maltokinase: mak (MDOR_36320).
  4a-Hydroxytetrahydrobiopterin <=> Dihydrobiopterin. 4a-Hydroxytetrahydrobiopterin <=> Dihydrobiopterin + H2O (R04734, EC 4.2.1.96). Catalysed by 4a-hydroxytetrahydrobiopterin dehydratase: MDOR_28460.
  Tetrahydrobiopterin <=> 7,8-Dihydrobiopterin. Tetrahydrobiopterin + NADP+ <=> 7,8-Dihydrobiopterin + NADPH + H+ (R11765, EC 1.5.1.3). Catalysed by dihydrofolate reductase: folA.
  Tyramine <=> 4-Hydroxyphenylacetaldehyde. Tyramine + H2O + Oxygen <=> 4-Hydroxyphenylacetaldehyde + Ammonia + Hydrogen peroxide (R02382, EC 1.4.3.21). Catalysed by primary-amine oxidase: MDOR_13940.
  Trehalose dimycolate <=> Mycolic acid. Trehalose dimycolate + H2O <=> Mycolic acid + Trehalose monomycolate (R13279). Catalysed by trehalose dimycolate hydrolase: MDOR_07170.
  1,3-Diaminopropane <=> 3-Aminopropanal. 1,3-Diaminopropane + Oxygen + H2O <=> 3-Aminopropanal + Ammonia + Hydrogen peroxide (R03139, EC 1.4.3.21). Catalysed by primary-amine oxidase: MDOR_13940.
  Reduced FMN <=> FMN. Reduced FMN + NADP+ <=> FMN + NADPH + H+ (R05706, EC 1.5.1.38). Catalysed by FMN reductase: MDOR_17920.
  Reduced FMN <=> Dimethylbenzimidazole. Reduced FMN + Oxygen <=> Dimethylbenzimidazole + D-Erythrose 4-phosphate + H2O (R09083, EC 1.13.11.79). Catalysed by 5,6-dimethylbenzimidazole synthase: bluB (MDOR_32460).
  Methylamine <=> N-Methyl-L-glutamate. Methylamine + L-Glutamate <=> Ammonia + N-Methyl-L-glutamate (R01586, EC 2.1.1.21). Catalysed by methylamine---glutamate N-methyltransferase subunit A: MDOR_34210; methylamine---glutamate N-methyltransferase subunit B: MDOR_34220; methylamine---glutamate N-methyltransferase subunit C: MDOR_34230.
  Molybdoenzyme molybdenum cofactor <=> Guanylyl molybdenum cofactor. Molybdoenzyme molybdenum cofactor + GTP <=> Guanylyl molybdenum cofactor + Diphosphate (R11581, EC 2.7.7.77). Catalysed by molybdenum cofactor guanylyltransferase: mobA (MDOR_26240).
  Dopamine <=> 3,4-Dihydroxyphenylacetaldehyde. Dopamine + H2O + Oxygen <=> 3,4-Dihydroxyphenylacetaldehyde + Ammonia + Hydrogen peroxide (R04300, EC 1.4.3.21). Catalysed by primary-amine oxidase: MDOR_13940.
  Dopamine <=> 3-Methoxytyramine. S-Adenosyl-L-methionine + Dopamine <=> S-Adenosyl-L-homocysteine + 3-Methoxytyramine (R04301, EC 2.1.1.6). Catalysed by catechol O-methyltransferase: MDOR_21460.
  Homovanillate <=> 3,4-Dihydroxyphenylacetate. S-Adenosyl-L-methionine + 3,4-Dihydroxyphenylacetate <=> S-Adenosyl-L-homocysteine + Homovanillate (R03304, EC 2.1.1.6). Catalysed by catechol O-methyltransferase: MDOR_21460.
  5-Oxoproline <=> L-Glutamate. ATP + 5-Oxoproline + 2 H2O <=> ADP + Orthophosphate + L-Glutamate (R00251, EC 3.5.2.9). Catalysed by 5-oxoprolinase (ATP-hydrolysing) subunit A: MDOR_32530.
  Propanoate <=> Propanoyl-CoA. ATP + Propanoate + CoA <=> AMP + Diphosphate + Propanoyl-CoA (R00925, EC 6.2.1.1, 6.2.1.17). Catalysed by acetyl-CoA synthetase: MDOR_33430; propionyl-CoA synthetase: MDOR_29590.
  Propanoate <=> Propanoyl phosphate. ATP + Propanoate <=> ADP + Propanoyl phosphate (R01353, EC 2.7.2.1). Catalysed by acetate kinase: ackA.
  D-Tagatose 6-phosphate <=> D-Tagatose 1,6-bisphosphate. D-Tagatose 6-phosphate + ATP <=> D-Tagatose 1,6-bisphosphate + ADP (R03236, EC 2.7.1.11). Catalysed by 6-phosphofructokinase 2: MDOR_25080; ATP-dependent phosphofructokinase / diphosphate-dependent phosphofructokinase: pfkA.
  D-Tagatose 6-phosphate <=> D-Tagatose 1,6-bisphosphate. CTP + D-Tagatose 6-phosphate <=> CDP + D-Tagatose 1,6-bisphosphate (R03237, EC 2.7.1.11). Catalysed by 6-phosphofructokinase 2: MDOR_25080.
  D-Tagatose 6-phosphate <=> D-Tagatose 1,6-bisphosphate. UTP + D-Tagatose 6-phosphate <=> UDP + D-Tagatose 1,6-bisphosphate (R03238, EC 2.7.1.11). Catalysed by 6-phosphofructokinase 2: MDOR_25080.
  D-Tagatose 6-phosphate <=> D-Tagatose 1,6-bisphosphate. ITP + D-Tagatose 6-phosphate <=> IDP + D-Tagatose 1,6-bisphosphate (R03239, EC 2.7.1.11). Catalysed by 6-phosphofructokinase 2: MDOR_25080.
  myo-Inositol 4-phosphate <=> myo-Inositol. myo-Inositol 4-phosphate + H2O <=> myo-Inositol + Orthophosphate (R01186, EC 3.1.3.25). Catalysed by myo-inositol-1(or 4)-monophosphatase: MDOR_15450, impA.
  4-Aminobutyraldehyde <=> 4-Aminobutanoate. 4-Aminobutyraldehyde + NADP+ + H2O <=> 4-Aminobutanoate + NADPH + H+ (R01986, EC 1.2.1.3). Catalysed by aldehyde dehydrogenase (NAD+): MDOR_31120, MDOR_39180.
  4-Aminobutyraldehyde <=> 4-Aminobutanoate. 4-Aminobutyraldehyde + NAD+ + H2O <=> 4-Aminobutanoate + NADH + H+ (R02549, EC 1.2.1.3). Catalysed by aldehyde dehydrogenase (NAD+): MDOR_31120, MDOR_39180.
  N-Methylputrescine <=> 1-Methylpyrrolinium. N-Methylputrescine + Oxygen + H+ <=> 1-Methylpyrrolinium + Hydrogen peroxide + Ammonia (R04027, EC 1.4.3.21). Catalysed by primary-amine oxidase: MDOR_13940.
